KB1 (AGStecher/OMM12-Resource): (5Z)-dodecenoate biosynthesis II
Organism: Enterococcus faecalis
45 reactions and 8 genes.

- H+ + NADH + (2E)-Dodecenoyl-[acp] => NAD + Dodecanoyl-ACP in the cytosol. Dodecanoyl-[acyl-carrier protein]:malonyl-CoA C-acyltransferase(decarboxylating, oxoacyl- and enoyl-reducing) (EC 1.3.1.9), encoded by QQR11284_1 or QQR11360_1 or QQR12980_1.
- H+ + Dodecanoyl-ACP + Malonyl-acyl-carrierprotein- => CO2 + 3-oxotetradecanoyl-acp + ACP in the cytosol. dodecanoyl-[acyl-carrier-protein]:malonyl-[acyl-carrier-protein] C-acyltransferase (decarboxylating) (EC 2.3.1.180), encoded by QQR11098_1 or QQR11103_1 or QQR11284_1 or QQR11360_1 or QQR12979_1.
- (R)-3-Hydroxybutanoyl-[acyl-carrier protein] => H2O + But-2-enoyl-[acyl-carrier protein] in the cytosol. (3R)-3-Hydroxybutanoyl-[acyl-carrier-protein] hydro-lyase (EC 4.2.1.59, 4.2.1.58, 4.2.1.60, 4.2.1.61), encoded by QQR11105_1 or QQR12978_1.
- H+ + NADH + But-2-enoyl-[acyl-carrier protein] => NAD + Butyryl-ACP in the cytosol. Butyryl-[acyl-carrier protein]:malonyl-CoA C-acyltransferase(decarboxylating, oxoacyl- and enoyl-reducing) (EC 1.3.1.9), encoded by QQR11284_1 or QQR11360_1 or QQR12980_1.
- H+ + Butyryl-ACP + Malonyl-acyl-carrierprotein- => CO2 + 3-Oxohexanoyl-[acp] + ACP in the cytosol. butyryl-[acyl-carrier protein]:malonyl-[acyl-carrier-protein] C-acyltransferase (decarboxylating) (EC 2.3.1.180), encoded by QQR11098_1 or QQR11103_1 or QQR11284_1 or QQR11360_1 or QQR12979_1.
- (R)-3-Hydroxyacyl-[acyl-carrier protein] <=> H2O + But-2-enoyl-[acyl-carrier protein] in the cytosol. 3-hydroxyacyl-[acyl-carrier-protein] dehydratase (n-C4:0) (EC 4.2.1.59, 4.2.1.58, 4.2.1.60, 4.2.1.61), encoded by QQR11105_1 or QQR12978_1.
- D-3-Hydroxyhexanoyl-[acp] <=> H2O + (2E)-Hexenoyl-[acp] in the cytosol. (3R)-3-Hydroxybutanoyl-[acyl-carrier-protein] hydro-lyase (EC 4.2.1.59, 4.2.1.58, 4.2.1.60, 4.2.1.61), encoded by QQR11105_1 or QQR11284_1 or QQR11360_1 or QQR12978_1.
- H+ + NADH + (2E)-Hexenoyl-[acp] => NAD + Hexanoyl-ACP in the cytosol. Hexanoyl-[acyl-carrier protein]:malonyl-CoA C-acyltransferase(decarboxylating, oxoacyl- and enoyl-reducing) (EC 1.3.1.9), encoded by QQR11284_1 or QQR11360_1 or QQR12980_1.
- H+ + Hexanoyl-ACP + Malonyl-acyl-carrierprotein- => CO2 + 3-oxooctanoyl-acp + ACP in the cytosol. hexanoyl-[acyl-carrier protein]:malonyl-[acyl-carrier-protein] C-acyltransferase (decarboxylating) (EC 2.3.1.180), encoded by QQR11098_1 or QQR11103_1 or QQR11284_1 or QQR11360_1 or QQR12979_1.
- R-3-hydroxypalmitoyl-acyl-carrierprotein- <=> H2O + (2E)-Hexadecenoyl-[acp] in the cytosol. (3R)-3-Hydroxypalmitoyl-[acyl-carrier-protein] hydro-lyase (EC 4.2.1.59, 4.2.1.58, 4.2.1.60, 4.2.1.61), encoded by QQR11105_1 or QQR11284_1 or QQR11360_1 or QQR12978_1.
- H+ + NADH + (2E)-Hexadecenoyl-[acp] => NAD + hexadecanoyl-acp in the cytosol. Hexadecanoyl-[acyl-carrier protein]:malonyl-CoA C-acyltransferase(decarboxylating, oxoacyl- and enoyl-reducing) (EC 1.3.1.9), encoded by QQR11284_1 or QQR11360_1 or QQR12980_1.
- H+ + NADH + (2E)-Hexadecenoyl-[acp] => NAD + Palmitoyl-ACP in the cytosol. trans hexadecenoyl-[acp] reductase (EC 1.3.1.9), encoded by QQR12980_1.
- H+ + Malonyl-acyl-carrierprotein- + Palmitoyl-ACP => CO2 + ACP + 3-Oxooctadecanoyl-[acyl-carrier protein] in the cytosol. 3-oxoacyl-[acyl-carrier-protein] synthase (n-C18:0) (EC 2.3.1.179, 2.3.1.41), encoded by QQR11103_1 or QQR12979_1.
- (R)-3-Hydroxydecanoyl-[acyl-carrier protein] <=> H2O + (2E)-Decenoyl-[acp] in the cytosol. (3R)-3-Hydroxybutanoyl-[acyl-carrier-protein] hydro-lyase (EC 4.2.1.59, 4.2.1.58, 4.2.1.60, 4.2.1.61), encoded by QQR11105_1 or QQR11284_1 or QQR11360_1 or QQR12978_1.
- H+ + NADH + (2E)-Decenoyl-[acp] => NAD + Decanoyl-ACP in the cytosol. Decanoyl-[acyl-carrier protein]:malonyl-CoA C-acyltransferase(decarboxylating, oxoacyl- and enoyl-reducing) (EC 1.3.1.9), encoded by QQR11284_1 or QQR11360_1 or QQR12980_1.
- H+ + Decanoyl-ACP + Malonyl-acyl-carrierprotein- => CO2 + 3-oxododecanoyl-acp + ACP in the cytosol. Decanoyl-[acyl-carrier protein]:malonyl-[acyl-carrier-protein] C-acyltransferase (decarboxylating) (EC 2.3.1.180), encoded by QQR11098_1 or QQR11103_1 or QQR11284_1 or QQR11360_1 or QQR12979_1.
- (R)-3-Hydroxyoctanoyl-[acyl-carrier protein] => H2O + (2E)-Octenoyl-[acp] in the cytosol. (3R)-3-Hydroxybutanoyl-[acyl-carrier-protein] hydro-lyase (EC 4.2.1.59, 4.2.1.58, 4.2.1.60, 4.2.1.61), encoded by QQR11105_1 or QQR11284_1 or QQR11360_1 or QQR12978_1.
- H+ + NADH + (2E)-Octenoyl-[acp] => NAD + Octanoyl-ACP in the cytosol. Octanoyl-[acyl-carrier protein]:malonyl-CoA C-acyltransferase(decarboxylating, oxoacyl- and enoyl-reducing) (EC 1.3.1.9), encoded by QQR11284_1 or QQR11360_1 or QQR12980_1.
- H+ + Octanoyl-ACP + Malonyl-acyl-carrierprotein- => CO2 + 3-oxodecanoyl-acp + ACP in the cytosol. Octanoyl-[acyl-carrier protein]:malonyl-[acyl-carrier-protein] C-acyltransferase (decarboxylating) (EC 2.3.1.180), encoded by QQR11098_1 or QQR11103_1 or QQR11284_1 or QQR11360_1 or QQR12979_1.
- HMA <=> H2O + (2E)-Tetradecenoyl-[acp] in the cytosol. (3R)-3-Hydroxypalmitoyl-[acyl-carrier-protein] hydro-lyase (EC 4.2.1.59, 4.2.1.58, 4.2.1.60, 4.2.1.61), encoded by QQR11105_1 or QQR11284_1 or QQR11360_1 or QQR12978_1.
- H+ + NADH + (2E)-Tetradecenoyl-[acp] => NAD + Myristoyl-ACP in the cytosol. Tetradecanoyl-[acyl-carrier protein]:malonyl-CoA C-acyltransferase(decarboxylating, oxoacyl- and enoyl-reducing) (EC 1.3.1.9), encoded by QQR11284_1 or QQR11360_1 or QQR12980_1.
- H+ + Myristoyl-ACP + Malonyl-acyl-carrierprotein- => CO2 + 3-oxohexadecanoyl-acp + ACP in the cytosol. Tetradecanoyl-[acyl-carrier protein]:malonyl-[acyl-carrier-protein] C-acyltransferase (decarboxylating) (EC 2.3.1.180), encoded by QQR11098_1 or QQR11103_1 or QQR11284_1 or QQR11360_1 or QQR12979_1.
- H+ + NADH + trans-2,3-Dehydroacyl-[acyl-carrier protein] => NAD + Acyl-[acyl-carrier protein] in the cytosol. acyl-[acyl-carrier-protein]:NAD+ oxidoreductase (EC 1.3.1.9), encoded by QQR12980_1.
- R-3-hydroxypalmitoyl-acyl-carrierprotein- <=> H2O + 2-Hexadecenoyl-[acyl-carrier protein] in the cytosol. (3R)-3-Hydroxypalmitoyl-[acyl-carrier protein] hydro-lyase (EC 4.2.1.59, 4.2.1.58, 4.2.1.60, 4.2.1.61), encoded by QQR11105_1 or QQR12978_1.
- H+ + NADH + (2E)-Octadecenoyl-[acp] => NAD + Stearoyl-[acyl-carrier protein] in the cytosol. rxn07579 (EC 1.3.1.9), encoded by QQR12980_1.
- (R)-3-hydroxy-cis-dodec-5-enoyl-[acyl-carrier protein] => H2O + trans-3-cis-5-dodecenoyl-[acyl-carrier protein] in the cytosol. 3-hydroxyacyl-[acyl-carrier-protein] dehydratase (n-C12:1) (EC 4.2.1.59, 4.2.1.58, 4.2.1.60, 4.2.1.61), encoded by QQR11105_1 or QQR12978_1.
- H+ + NADH + trans-3-cis-5-dodecenoyl-[acyl-carrier protein] <=> NAD + cis-dodec-5-enoyl-[acyl-carrier protein] in the cytosol. enoyl-[acyl-carrier-protein] reductase (NADH) (n-C12:1) (EC 1.3.1.9), encoded by QQR12980_1.
- H+ + Malonyl-acyl-carrierprotein- + cis-dodec-5-enoyl-[acyl-carrier protein] => CO2 + ACP + 3-oxo-cis-myristol-7-eoyl-[acyl-carrier protein] in the cytosol. 3-oxoacyl-[acyl-carrier-protein] synthase (n-C14:1) (EC 2.3.1.179, 2.3.1.41), encoded by QQR11103_1 or QQR12979_1.
- (R)-3-hydroxy-cis-myristol-7-eoyl-[acyl-carrier protein] => H2O + trans-3-cis-7-myristoleoyl-[acyl-carrier protein] in the cytosol. 3-hydroxyacyl-[acyl-carrier-protein] dehydratase (n-C14:1) (EC 4.2.1.59, 4.2.1.58, 4.2.1.60, 4.2.1.61), encoded by QQR11105_1 or QQR12978_1.
- H+ + NADH + trans-3-cis-7-myristoleoyl-[acyl-carrier protein] <=> NAD + Tetradecenoyl-ACP in the cytosol. enoyl-[acyl-carrier-protein] reductase (NADH) (n-C14:1) (EC 1.3.1.9), encoded by QQR12980_1.
- H+ + Malonyl-acyl-carrierprotein- + Tetradecenoyl-ACP => CO2 + ACP + 3-oxo-cis-palm-9-eoyl-[acyl-carrier protein] in the cytosol. 3-oxoacyl-[acyl-carrier-protein] synthase (n-C16:1) (EC 2.3.1.179, 2.3.1.41), encoded by QQR11103_1 or QQR12979_1.
- (R)-3-hydroxy-cis-palm-9-eoyl-[acyl-carrier protein] => H2O + trans-3-cis-9-palmitoleoyl-[acyl-carrier protein] in the cytosol. 3-hydroxyacyl-[acyl-carrier-protein] dehydratase (n-C16:1) (EC 4.2.1.59, 4.2.1.58, 4.2.1.60, 4.2.1.61), encoded by QQR11105_1 or QQR12978_1.
- H+ + NADH + trans-3-cis-9-palmitoleoyl-[acyl-carrier protein] <=> NAD + Hexadecenoyl-ACP in the cytosol. enoyl-[acyl-carrier-protein] reductase (NADH) (n-C16:1) (EC 1.3.1.9), encoded by QQR12980_1.
- H+ + Malonyl-acyl-carrierprotein- + Hexadecenoyl-ACP => CO2 + ACP + 3-oxo-cis-vacc-11-enoyl-[acyl-carrier protein] in the cytosol. 3-oxoacyl-[acyl-carrier-protein] synthase (n-C18:1) (EC 2.3.1.179, 2.3.1.41), encoded by QQR11103_1 or QQR12979_1.
- R-3-Hydroxyoctadecanoyl-acyl-carrierprotein- => H2O + trans-octadec-2-enoyl-[acyl-carrier protein] in the cytosol. 3-hydroxyacyl-[acyl-carrier-protein] dehydratase (n-C18:0) (EC 4.2.1.59, 4.2.1.58, 4.2.1.60, 4.2.1.61), encoded by QQR11105_1 or QQR12978_1.
- (R)-3-hydroxy-cis-vacc-11-enoyl-[acyl-carrier protein] => H2O + trans-3-cis-11-vacceoyl-[acyl-carrier protein] in the cytosol. 3-hydroxyacyl-[acyl-carrier-protein] dehydratase (n-C18:1) (EC 4.2.1.59, 4.2.1.58, 4.2.1.60, 4.2.1.61), encoded by QQR11105_1 or QQR12978_1.
- H+ + NADH + trans-3-cis-11-vacceoyl-[acyl-carrier protein] <=> NAD + Octadecenoyl-ACP in the cytosol. enoyl-[acyl-carrier-protein] reductase (NADH) (n-C18:1) (EC 1.3.1.9), encoded by QQR12980_1.
- H+ + Malonyl-acyl-carrierprotein- + cis-dec-3-enoyl-[acyl-carrier protein] => CO2 + ACP + 3-oxo-cis-dodec-5-enoyl-[acyl-carrier protein] in the cytosol. 3-oxoacyl-[acyl-carrier-protein] synthase (n-C12:1) (EC 2.3.1.179, 2.3.1.41), encoded by QQR11103_1 or QQR12979_1.
- 12 H+ + 8 NADPH + 4 Malonyl-acyl-carrierprotein- + Iso-C6:0 ACP => 4 H2O + 4 CO2 + 8 NADP + 4 ACP + Iso-C14:0 ACP in the cytosol. b-ketoacyl synthetase (Iso-C14:0) (EC 2.3.1.179, 2.3.1.41), encoded by QQR11103_1 or QQR12979_1.
- 12 H+ + 8 NADPH + 4 Malonyl-acyl-carrierprotein- + Iso-C7:0 ACP => 4 H2O + 4 CO2 + 8 NADP + 4 ACP + iso-C15:0 ACP in the cytosol. b-ketoacyl synthetase (Iso-C15:0) (EC 2.3.1.179, 2.3.1.41), encoded by QQR11103_1 or QQR12979_1.
- 15 H+ + 10 NADPH + 5 Malonyl-acyl-carrierprotein- + Fatty Acid (n-C5:0 ACP) => 5 H2O + 5 CO2 + 10 NADP + 5 ACP + pentadecanoyl-ACP (n-C15:0ACP) in the cytosol. b-ketoacyl synthetase (C15:0) (EC 2.3.1.179, 2.3.1.41), encoded by QQR11103_1 or QQR12979_1.
- 15 H+ + 10 NADPH + 5 Malonyl-acyl-carrierprotein- + Iso-C6:0 ACP => 5 H2O + 5 CO2 + 10 NADP + 5 ACP + Iso-C16:0 ACP in the cytosol. b-ketoacyl synthetase (Iso-C16:0) (EC 2.3.1.179, 2.3.1.41), encoded by QQR11103_1 or QQR12979_1.
- 18 H+ + 12 NADPH + 6 Malonyl-acyl-carrierprotein- + Fatty Acid (n-C5:0 ACP) => 6 H2O + 6 CO2 + 12 NADP + 6 ACP + heptadecanoyl-ACP (n-C17:0ACP) in the cytosol. b-ketoacyl synthetase (C17:0) (EC 2.3.1.179, 2.3.1.41), encoded by QQR11103_1 or QQR12979_1.
- H+ + Malonyl-acyl-carrierprotein- => CO2 + Acetyl-ACP in the cytosol. MALONYL-ACPDECARBOX-RXN (EC 2.3.1.179, 2.3.1.41), encoded by QQR11103_1 or QQR12979_1.
- H+ + Malonyl-acyl-carrierprotein- + Acetyl-ACP => CO2 + Acetoacetyl-ACP + ACP in the cytosol. Acyl-[acyl-carrier-protein]:malonyl-[acyl-carrier-protein] C-acyltransferase (decarboxylating) (EC 2.3.1.180), encoded by QQR11098_1 or QQR11103_1 or QQR11284_1 or QQR11360_1 or QQR12979_1.

Genes: QQR11284_1, QQR11360_1, QQR12980_1, QQR11105_1, QQR12978_1, QQR11098_1, QQR11103_1, QQR12979_1